BPE_RA6 (Devlin-Moyer/macaw): Terpenoid backbone biosynthesis
Organism: an organism or community that the file does not name
14 reactions and 10 genes.

1. CTP: 2-C-Methyl-D-erythritol 4-phosphate cytidylyltransferase, EC 2.7.7.60
   CTP + 2-C-Methyl-D-erythritol 4-phosphate <-> Diphosphate + 4-(Cytidine 5'-diphospho)-2-C-methyl-D-erythritol  (system)
   Genes: BP0865 or BP0866

2. ATP:4-(Cytidine 5'-diphospho)-2-C-methyl-D-erythritol 2-phosphotransferase, EC 2.7.1.148
   ATP + 4-(Cytidine 5'-diphospho)-2-C-methyl-D-erythritol <-> ADP + 2-Phospho-4-(cytidine 5'-diphospho)-2-C-methyl-D-erythritol  (system)
   Genes: BP3126

3. 2-Phospho-4-(cytidine 5'-diphospho)-2-C-methyl-D-erythritol CMP-lyase (cyclizing), EC 4.6.1.12
   2-Phospho-4-(cytidine 5'-diphospho)-2-C-methyl-D-erythritol <-> CMP + 2-C-Methyl-D-erythritol 2,4-cyclodiphosphate  (system)
   Genes: BP0865 or BP0866

4. (E)-4-hydroxy-3-methylbut-2-en-1-yl-diphosphate:oxidized ferredoxin oxidoreductase (hydrating), EC 1.17.7.1
   2 Reduced ferredoxin + 2-C-Methyl-D-erythritol 2,4-cyclodiphosphate <-> H2O + 2 Oxidized ferredoxin + 1-Hydroxy-2-methyl-2-butenyl 4-diphosphate  (system)
   Genes: BP2199

5. isopentenyl-diphosphate:ferredoxin oxidoreductase, EC 1.17.7.4
   2 H+ + 2 Reduced ferredoxin + 1-Hydroxy-2-methyl-2-butenyl 4-diphosphate <-> H2O + Isopentenyl diphosphate + 2 Oxidized ferredoxin  (system)
   Genes: BP1237

6. Dimethylallyl-diphosphate:isopentenyl-diphosphate dimethylallyltranstransferase, EC 2.5.1.1
   Isopentenyl diphosphate + Dimethylallyl diphosphate <-> Diphosphate + Geranyl diphosphate  (system)
   Genes: BP2799

7. Geranyl-diphosphate:isopentenyl-diphosphate geranyltrans-transferase, EC 2.5.1.10
   Isopentenyl diphosphate + Geranyl diphosphate <-> Diphosphate + trans,trans-Farnesyl diphosphate  (system)
   Genes: BP2799

8. trans,trans-Farnesyl-diphosphate:isopentenyl-diphosphate farnesyltranstransferase, EC 2.5.1.29
   Isopentenyl diphosphate + trans,trans-Farnesyl diphosphate <-> Diphosphate + Geranylgeranyl diphosphate  (system)
   Genes: BP2799

9. (2E,6E)-farnesyl-diphosphate:isopentenyl-diphosphate cistransferase (adding 8 isopentenyl units), EC 2.5.1.31
   8 Isopentenyl diphosphate + trans,trans-Farnesyl diphosphate <-> 8 Diphosphate + di-trans,poly-cis-Undecaprenyl diphosphate  (system)
   Genes: BP1423

10. (2E,6E)-farnesyl-diphosphate:isopentenyl-diphosphate farnesyltranstransferase (adding 5 isopentenyl units), EC 2.5.1.90
   5 Isopentenyl diphosphate + trans,trans-Farnesyl diphosphate <-> 5 Diphosphate + all-trans-Octaprenyl diphosphate  (system)
   Genes: BP0751

11. dimethylallyl diphosphate:ferredoxin oxidoreductase, EC 1.17.7.4
   H2O + 2 Oxidized ferredoxin + Dimethylallyl diphosphate <-> 2 H+ + 2 Reduced ferredoxin + 1-Hydroxy-2-methyl-2-butenyl 4-diphosphate  (system)
   Genes: BP1237

12. (E)-4-hydroxy-3-methylbut-2-en-1-yl-diphosphate:oxidized flavodoxin oxidoreductase, EC 1.17.7.3
   H2O + Oxidized flavodoxin + 1-Hydroxy-2-methyl-2-butenyl 4-diphosphate <-> Reduced flavodoxin + 2-C-Methyl-D-erythritol 2,4-cyclodiphosphate  (system)
   Genes: BP2199

13. 1-Deoxy-D-xylulose-5-phosphate isomeroreductase, EC 1.1.1.267
   NADP+ + 2-C-Methyl-D-erythritol 4-phosphate <-> NADPH + H+ + 1-Deoxy-D-xylulose 5-phosphate  (system)
   Genes: BP1425

14. CAAX protease, EC 3.4.22.-, 3.4.24.84
   H2O + S-Farnesyl protein <-> Peptide + Protein C-terminal S-farnesyl-L-cysteine  (system)
   Genes: BP2688

Genes: BP2799, BP0865, BP0866, BP3126, BP1425, BP1237, BP1423, BP2199, BP0751, BP2688